One subsystem of Roseibacterium-elongatum (paromita98/RECONSTRUCTION-OF-GENOME-SCALE-METABOLIC-MODEL), a genome-scale metabolic model of Roseicyclus elongatus: 20 reactions and 13 genes.

1. (S)-malate:NAD+ oxidoreductase, EC 1.1.1.37
   NAD + L-Malate <=> H+ + NADH + Oxaloacetate  (cytosol)
   Genes: NZ_CP004372_1_1667996_1668865

2. Pyruvate:carbon-dioxide ligase (ADP-forming), EC 6.4.1.1
   Pyruvate + ATP + H2CO3 => Phosphate + H+ + ADP + Oxaloacetate  (cytosol)
   Genes: NZ_CP004372_1_3317902_3321339

3. 2-phospho-D-glycerate hydro-lyase (phosphoenolpyruvate-forming), EC 4.2.1.11
   2-Phospho-D-glycerate <=> H2O + Phosphoenolpyruvate  (cytosol)
   Genes: NZ_CP004372_1_2459200_2457929

4. D-Fructose-1,6-bisphosphate 1-phosphohydrolase, EC 3.1.3.11
   H2O + D-fructose-1,6-bisphosphate => Phosphate + D-fructose-6-phosphate  (cytosol)
   Genes: NZ_CP004372_1_3528182_3529096

5. D-glucose-6-phosphate aldose-ketose-isomerase, EC 5.3.1.9
   D-glucose-6-phosphate <=> D-fructose-6-phosphate  (cytosol)
   Genes: NZ_CP004372_1_2918355_2916823

6. beta-D-Glucose 6-phosphate ketol-isomerase, EC 5.3.1.9
   beta-D-Glucose 6-phosphate <=> D-fructose-6-phosphate  (cytosol)
   Genes: NZ_CP004372_1_2918355_2916823

7. D-fructose-1,6-bisphosphate D-glyceraldehyde-3-phosphate-lyase (glycerone-phosphate-forming), EC 4.1.2.13, 4.1.2.7
   D-fructose-1,6-bisphosphate <=> Glycerone-phosphate + Glyceraldehyde3-phosphate  (cytosol)
   Genes: NZ_CP004372_1_2376850_2375984

8. D-glyceraldehyde-3-phosphate aldose-ketose-isomerase, EC 5.3.1.1
   Glyceraldehyde3-phosphate <=> Glycerone-phosphate  (cytosol)
   Genes: NZ_CP004372_1_2517316_2516576

9. Sedoheptulose 1,7-bisphosphate D-glyceraldehyde-3-phosphate-lyase, EC 4.1.2.13, 4.1.2.7
   Sedoheptulose 1,7-bisphosphate <=> Glycerone-phosphate + D-Erythrose4-phosphate  (cytosol)
   Genes: NZ_CP004372_1_2376850_2375984

10. D-Fructose 1-phosphate D-glyceraldehyde-3-phosphate-lyase, EC 4.1.2.13, 4.1.2.7
   D-fructose-1-phosphate <=> Glycerone-phosphate + D-Glyceraldehyde  (cytosol)
   Genes: NZ_CP004372_1_2376850_2375984

11. beta-D-fructose-1,6-bisphosphate D-glyceraldehyde-3-phosphate-lyase (glycerone-phosphate-forming), EC 4.1.2.13, 4.1.2.7
   1,6-di-O-phosphonato-beta-D-fructofuranose <=> Glycerone-phosphate + Glyceraldehyde3-phosphate  (cytosol)
   Genes: NZ_CP004372_1_2376850_2375984

12. D-Glyceraldehyde-3-phosphate:NAD+ oxidoreductase(phosphorylating), EC 1.2.1.12
   Phosphate + NAD + Glyceraldehyde3-phosphate <=> H+ + NADH + 1,3-Bisphospho-D-glycerate  (cytosol)
   Genes: NZ_CP004372_1_2380968_2379979 or NZ_CP004372_1_2384743_2383748 or NZ_CP004372_1_3323802_3322834 or NZ_CP004372_1_562594_561608

13. ATP:3-phospho-D-glycerate 1-phosphotransferase, EC 2.7.2.3
   ATP + 3-Phosphoglycerate <=> ADP + 1,3-Bisphospho-D-glycerate  (cytosol)
   Genes: NZ_CP004372_1_2379830_2378658

14. 2,3-bisphospho-D-glycerate 2-phosphohydrolase, EC 5.4.2.11, 3.1.3.13
   H2O + DPG => Phosphate + 2 H+ + 3-Phosphoglycerate  (cytosol)

15. 2-Phospho-D-glycerate 2,3-phosphomutase, EC 5.4.2.12
   2-Phospho-D-glycerate <=> 3-Phosphoglycerate  (cytosol)
   Genes: NZ_CP004372_1_930346_931866

16. alpha-D-Glucose 6-phosphate ketol-isomerase, EC 5.3.1.9
   D-glucose-6-phosphate <=> beta-D-Glucose 6-phosphate  (cytosol)
   Genes: NZ_CP004372_1_2918355_2916823

17. 3-Phospho-D-erythronate hydro-lyase, EC 4.2.1.11
   3-Phospho-D-erythronate <=> H2O + Phosphoenol-4-deoxy-3-tetrulosonate  (cytosol)
   Genes: NZ_CP004372_1_2459200_2457929

18. alpha-D-Glucose 6-phosphate ketol-isomerase, EC 5.3.1.9
   6-O-phosphonato-alpha-D-glucopyranose <=> 6-O-phosphonato-beta-D-fructofuranose  (cytosol)
   Genes: NZ_CP004372_1_2918355_2916823

19. beta-D-Fructose 1,6-bisphosphate 1-phosphohydrolase, EC 3.1.3.11
   H2O + 1,6-di-O-phosphonato-beta-D-fructofuranose => Phosphate + 6-O-phosphonato-beta-D-fructofuranose  (cytosol)
   Genes: NZ_CP004372_1_3528182_3529096

20. Fructose-bisphosphatase, EC 3.1.3.11
   H2O + 1,6-di-O-phosphonato-beta-D-fructofuranose => Phosphate + D-fructose-6-phosphate  (cytosol)
   Genes: NZ_CP004372_1_3528182_3529096

Genes: NZ_CP004372_1_1667996_1668865, NZ_CP004372_1_3317902_3321339, NZ_CP004372_1_2459200_2457929, NZ_CP004372_1_3528182_3529096, NZ_CP004372_1_2918355_2916823, NZ_CP004372_1_2517316_2516576, NZ_CP004372_1_2380968_2379979, NZ_CP004372_1_2384743_2383748, NZ_CP004372_1_3323802_3322834, NZ_CP004372_1_562594_561608, NZ_CP004372_1_2376850_2375984, NZ_CP004372_1_2379830_2378658, NZ_CP004372_1_930346_931866

Subsystem: gluconeogenesis III